Phycisphaera-mikurensis (paromita98/RECONSTRUCTION-OF-GENOME-SCALE-METABOLIC-MODEL): trehalose degradation I (low osmolarity)
Organism: Phycisphaera mikurensis
3 reactions.

reaction | equation | compartment | EC | gene rule | PMID
ATP:D-glucose 6-phosphotransferase | ATP + D-Glucose -> H+ + ADP + D-glucose-6-phosphate | cytosol | 2.7.1.1, 2.7.1.2 | - | -
ATP:beta-D-glucose 6-phosphotransferase | beta-D-Glucose + ATP -> H+ + ADP + beta-D-Glucose 6-phosphate | cytosol | 2.7.1.1, 2.7.1.2 | - | -
ATP:alpha-D-glucose 6-phosphotransferase | ATP + ALPHA-D-GLUCOSE -> H+ + ADP + 6-O-phosphonato-alpha-D-glucopyranose | cytosol | 2.7.1.1, 2.7.1.2 | - | -